Transport, periplasmatic in Escherichia coli PA4 (part 2 of 6)
Subsystem of AGORA2 Escherichia coli PA4, a genome-scale metabolic model of Escherichia coli PA4, version 2.01. It holds 1129 reactions.

reaction | equation | compartment | EC | gene rule | PMID
L-alanyl-L-aspartate transport via ABC system, periplasmatic | L-alanyl-L-aspartate [periplasm] + ATP [cytosol] + H2O [cytosol] => ADP [cytosol] + L-alanyl-L-aspartate [cytosol] + H+ [cytosol] + phosphate [cytosol] | several | - | - | -
L-alanyl-L-glutamine diffusion extracellular to periplasm | L-alanyl-L-glutamine [extracellular space] <=> L-alanyl-L-glutamine [periplasm] | several | - | - | -
L-alanyl-L-glutamine transport via ABC system, periplasmatic | L-alanyl-L-glutamine [periplasm] + ATP [cytosol] + H2O [cytosol] => ADP [cytosol] + L-alanyl-L-glutamine [cytosol] + H+ [cytosol] + phosphate [cytosol] | several | - | - | -
L-alanyl-L-glutamate diffusion extracellular to periplasm | L-alanyl-L-glutamate [extracellular space] <=> L-alanyl-L-glutamate [periplasm] | several | - | - | -
L-alanyl-L-glutamate transport via ABC system, periplasmatic | L-alanyl-L-glutamate [periplasm] + ATP [cytosol] + H2O [cytosol] => ADP [cytosol] + L-alanyl-L-glutamate [cytosol] + H+ [cytosol] + phosphate [cytosol] | several | - | - | -
L-alanylglycine diffusion extracellular to periplasm | L-alanylglycine [extracellular space] <=> L-alanylglycine [periplasm] | several | - | - | -
L-alanylglycine transport via ABC system, periplasmatic | L-alanylglycine [periplasm] + ATP [cytosol] + H2O [cytosol] => ADP [cytosol] + L-alanylglycine [cytosol] + H+ [cytosol] + phosphate [cytosol] | several | - | - | -
L-alanyl-L-histidine diffusion extracellular to periplasm | L-alanyl-L-histidine [extracellular space] <=> L-alanyl-L-histidine [periplasm] | several | - | - | -
L-alanyl-L-histidine transport via ABC system, periplasmatic | L-alanyl-L-histidine [periplasm] + ATP [cytosol] + H2O [cytosol] => ADP [cytosol] + L-alanyl-L-histidine [cytosol] + H+ [cytosol] + phosphate [cytosol] | several | - | - | -
L-alanyl-L-leucine diffusion extracellular to periplasm | L-alanyl-L-leucine [extracellular space] <=> L-alanyl-L-leucine [periplasm] | several | - | - | -
L-alanyl-L-leucine transport via ABC system, periplasmatic | L-alanyl-L-leucine [periplasm] + ATP [cytosol] + H2O [cytosol] => ADP [cytosol] + L-alanyl-L-leucine [cytosol] + H+ [cytosol] + phosphate [cytosol] | several | - | - | -
L-alanyl-L-threonine diffusion extracellular to periplasm | L-alanyl-L-threonine [extracellular space] <=> L-alanyl-L-threonine [periplasm] | several | - | - | -
L-alanyl-L-threonine transport via ABC system, periplasmatic | L-alanyl-L-threonine [periplasm] + ATP [cytosol] + H2O [cytosol] => ADP [cytosol] + L-alanyl-L-threonine [cytosol] + H+ [cytosol] + phosphate [cytosol] | several | - | - | -
D-alanine diffusion extracellular to periplasm | D-alanine [extracellular space] <=> D-alanine [periplasm] | several | - | - | -
D-Alanine Transport via Proton Symport, periplasmatic | D-alanine [periplasm] + H+ [periplasm] <=> D-alanine [cytosol] + H+ [cytosol] | several | - | - | -
L-alanine diffusion extracellular to periplasm | L-alanine [extracellular space] <=> L-alanine [periplasm] | several | - | - | -
Transport of Alanine via Pat4, periplasmatic | L-alanine [periplasm] <=> L-alanine [cytosol] | several | - | - | -
L-alanine transport in via proton symport, periplasmatic | L-alanine [periplasm] + H+ [periplasm] => L-alanine [cytosol] + H+ [cytosol] | several | - | - | -
Allantoin diffusion extracellular to periplasm | Allantoin [extracellular space] <=> Allantoin [periplasm] | several | - | - | -
Allatoin transport in via proton symport, periplasmatic | Allantoin [periplasm] + H+ [periplasm] <=> Allantoin [cytosol] + H+ [cytosol] | several | - | - | -
4-Hydroxyalprazolam Glucuronide diffusion extracellular to periplasm | 4-Hydroxyalprazolam Glucuronide [extracellular space] <=> 4-Hydroxyalprazolam Glucuronide [periplasm] | several | - | - | -
Glucuronate transport in via proton symport 4-Hydroxyalprazolam Glucuronide, periplasmatic | 4-Hydroxyalprazolam Glucuronide [periplasm] + H+ [periplasm] => 4-Hydroxyalprazolam Glucuronide [cytosol] + H+ [cytosol] | several | - | - | -
beta-glucuronidase reaction product export 4-Hydroxyalprazolam, periplasmatic | 4-Hydroxyalprazolam [cytosol] => 4-Hydroxyalprazolam [periplasm] | several | - | - | -
4-Hydroxyalprazolam diffusion extracellular to periplasm | 4-Hydroxyalprazolam [extracellular space] <=> 4-Hydroxyalprazolam [periplasm] | several | - | - | -
Alpha-Hydroxyalprazolam Glucuronide diffusion extracellular to periplasm | Alpha-Hydroxyalprazolam Glucuronide [extracellular space] <=> Alpha-Hydroxyalprazolam Glucuronide [periplasm] | several | - | - | -
Glucuronate transport in via proton symport Alpha-Hydroxyalprazolam Glucuronide, periplasmatic | Alpha-Hydroxyalprazolam Glucuronide [periplasm] + H+ [periplasm] => Alpha-Hydroxyalprazolam Glucuronide [cytosol] + H+ [cytosol] | several | - | - | -
beta-glucuronidase reaction product export Alpha-Hydroxyalprazolam, periplasmatic | Alpha-Hydroxyalprazolam [cytosol] => Alpha-Hydroxyalprazolam [periplasm] | several | - | - | -
Alpha-Hydroxyalprazolam diffusion extracellular to periplasm | Alpha-Hydroxyalprazolam [extracellular space] <=> Alpha-Hydroxyalprazolam [periplasm] | several | - | - | -
Desmethylalfentanil Glucuronide (AM14 Glucuronide) diffusion extracellular to periplasm | Desmethylalfentanil Glucuronide (AM14 Glucuronide) [extracellular space] <=> Desmethylalfentanil Glucuronide (AM14 Glucuronide) [periplasm] | several | - | - | -
Glucuronate transport in via proton symport Desmethylalfentanil Glucuronide (AM14 Glucuronide), periplasmatic | Desmethylalfentanil Glucuronide (AM14 Glucuronide) [periplasm] + H+ [periplasm] => Desmethylalfentanil Glucuronide (AM14 Glucuronide) [cytosol] + H+ [cytosol] | several | - | - | -
beta-glucuronidase reaction product export Desmethylalfentanil (AM14), periplasmatic | Desmethylalfentanil (AM14) [cytosol] => Desmethylalfentanil (AM14) [periplasm] | several | - | - | -
Desmethylalfentanil (AM14) diffusion extracellular to periplasm | Desmethylalfentanil (AM14) [extracellular space] <=> Desmethylalfentanil (AM14) [periplasm] | several | - | - | -
beta-glucuronidase reaction product export AM1c (cyclosporine), periplasmatic | AM1c (cyclosporine) [cytosol] => AM1c (cyclosporine) [periplasm] | several | - | - | -
AM1c (cyclosporine) diffusion extracellular to periplasm | AM1c (cyclosporine) [extracellular space] <=> AM1c (cyclosporine) [periplasm] | several | - | - | -
AM1c-glucuronide (cyclosporine) diffusion extracellular to periplasm | AM1c-glucuronide (cyclosporine) [extracellular space] <=> AM1c-glucuronide (cyclosporine) [periplasm] | several | - | - | -
Glucuronate transport in via proton symport AM1c-glucuronide (cyclosporine), periplasmatic | AM1c-glucuronide (cyclosporine) [periplasm] + H+ [periplasm] => AM1c-glucuronide (cyclosporine) [cytosol] + H+ [cytosol] | several | - | - | -
N-(4-Hydroxyphenyl)Propanamide Glucuronide (AM5 Glucuronide) diffusion extracellular to periplasm | N-(4-Hydroxyphenyl)Propanamide Glucuronide (AM5 Glucuronide) [extracellular space] <=> N-(4-Hydroxyphenyl)Propanamide Glucuronide (AM5 Glucuronide) [periplasm] | several | - | - | -
Glucuronate transport in via proton symport N-(4-Hydroxyphenyl)Propanamide Glucuronide (AM5 Glucuronide), periplasmatic | N-(4-Hydroxyphenyl)Propanamide Glucuronide (AM5 Glucuronide) [periplasm] + H+ [periplasm] => N-(4-Hydroxyphenyl)Propanamide Glucuronide (AM5 Glucuronide) [cytosol] + H+ [cytosol] | several | - | - | -
beta-glucuronidase reaction product export N-(4-Hydroxyphenyl)Propanamide (AM5), periplasmatic | N-(4-Hydroxyphenyl)Propanamide (AM5) [cytosol] => N-(4-Hydroxyphenyl)Propanamide (AM5) [periplasm] | several | - | - | -
N-(4-Hydroxyphenyl)Propanamide (AM5) diffusion extracellular to periplasm | N-(4-Hydroxyphenyl)Propanamide (AM5) [extracellular space] <=> N-(4-Hydroxyphenyl)Propanamide (AM5) [periplasm] | several | - | - | -
Desmethylnoralfentanil Glucuronide (AM6 Glucuronide) diffusion extracellular to periplasm | Desmethylnoralfentanil Glucuronide (AM6 Glucuronide) [extracellular space] <=> Desmethylnoralfentanil Glucuronide (AM6 Glucuronide) [periplasm] | several | - | - | -
Glucuronate transport in via proton symport Desmethylnoralfentanil Glucuronide (AM6 Glucuronide), periplasmatic | Desmethylnoralfentanil Glucuronide (AM6 Glucuronide) [periplasm] + H+ [periplasm] => Desmethylnoralfentanil Glucuronide (AM6 Glucuronide) [cytosol] + H+ [cytosol] | several | - | - | -
beta-glucuronidase reaction product export Desmethylnoralfentanil (AM6), periplasmatic | Desmethylnoralfentanil (AM6) [cytosol] => Desmethylnoralfentanil (AM6) [periplasm] | several | - | - | -
Desmethylnoralfentanil (AM6) diffusion extracellular to periplasm | Desmethylnoralfentanil (AM6) [extracellular space] <=> Desmethylnoralfentanil (AM6) [periplasm] | several | - | - | -
Carboxylamiodarone Glucuronide (M19) diffusion extracellular to periplasm | Carboxylamiodarone Glucuronide (M19) [extracellular space] <=> Carboxylamiodarone Glucuronide (M19) [periplasm] | several | - | - | -
Glucuronate transport in via proton symport Carboxylamiodarone Glucuronide (M19), periplasmatic | Carboxylamiodarone Glucuronide (M19) [periplasm] + H+ [periplasm] => Carboxylamiodarone Glucuronide (M19) [cytosol] + H+ [cytosol] | several | - | - | -
beta-glucuronidase reaction product export Carboxylamiodarone (M12), periplasmatic | Carboxylamiodarone (M12) [cytosol] => Carboxylamiodarone (M12) [periplasm] | several | - | - | -
Carboxylamiodarone (M12) diffusion extracellular to periplasm | Carboxylamiodarone (M12) [extracellular space] <=> Carboxylamiodarone (M12) [periplasm] | several | - | - | -
Amiodarone Glucuronide (M16) diffusion extracellular to periplasm | Amiodarone Glucuronide (M16) [extracellular space] <=> Amiodarone Glucuronide (M16) [periplasm] | several | - | - | -
Glucuronate transport in via proton symport Amiodarone Glucuronide (M16), periplasmatic | Amiodarone Glucuronide (M16) [periplasm] + H+ [periplasm] => Amiodarone Glucuronide (M16) [cytosol] + H+ [cytosol] | several | - | - | -
beta-glucuronidase reaction product export Amiodarone, periplasmatic | Amiodarone [cytosol] => Amiodarone [periplasm] | several | - | - | -
Amiodarone diffusion extracellular to periplasm | Amiodarone [extracellular space] <=> Amiodarone [periplasm] | several | - | - | -
Amantadine M6 Glucuronide diffusion extracellular to periplasm | Amantadine M6 Glucuronide [extracellular space] <=> Amantadine M6 Glucuronide [periplasm] | several | - | - | -
Glucuronate transport in via proton symport Amantadine M6 Glucuronide, periplasmatic | Amantadine M6 Glucuronide [periplasm] + H+ [periplasm] => Amantadine M6 Glucuronide [cytosol] + H+ [cytosol] | several | - | - | -
beta-glucuronidase reaction product export Oxidation Product Of M3 M6, periplasmatic | Oxidation Product Of M3 M6 [cytosol] => Oxidation Product Of M3 M6 [periplasm] | several | - | - | -
Oxidation Product Of M3 M6 diffusion extracellular to periplasm | Oxidation Product Of M3 M6 [extracellular space] <=> Oxidation Product Of M3 M6 [periplasm] | several | - | - | -
4-Aminobenzoylglycine Glucuronide diffusion extracellular to periplasm | 4-Aminobenzoylglycine Glucuronide [extracellular space] <=> 4-Aminobenzoylglycine Glucuronide [periplasm] | several | - | - | -
Glucuronate transport in via proton symport 4-Aminobenzoylglycine Glucuronide, periplasmatic | 4-Aminobenzoylglycine Glucuronide [periplasm] + H+ [periplasm] => 4-Aminobenzoylglycine Glucuronide [cytosol] + H+ [cytosol] | several | - | - | -
beta-glucuronidase reaction product export 4-Aminobenzoylglycine, periplasmatic | 4-Aminobenzoylglycine [cytosol] => 4-Aminobenzoylglycine [periplasm] | several | - | - | -
4-Aminobenzoylglycine diffusion extracellular to periplasm | 4-Aminobenzoylglycine [extracellular space] <=> 4-Aminobenzoylglycine [periplasm] | several | - | - | -
7-Amino Nitrozepam diffusion extracellular to periplasm | 7-Amino Nitrozepam [extracellular space] <=> 7-Amino Nitrozepam [periplasm] | several | - | - | -
L-arabinose diffusion extracellular to periplasm | L-arabinose [extracellular space] <=> L-arabinose [periplasm] | several | - | - | -
L-arabinose transport via ABC system, periplasmatic | L-arabinose [periplasm] + ATP [cytosol] + H2O [cytosol] => ADP [cytosol] + L-arabinose [cytosol] + H+ [cytosol] + phosphate [cytosol] | several | 3.6.3.17 | - | -
Arbutin diffusion extracellular to periplasm | Arbutin [extracellular space] <=> Arbutin [periplasm] | several | - | - | -
arbutin transport via PEP:Pyr PTS, periplasmatic | Arbutin [periplasm] + Phosphoenolpyruvate [cytosol] => Arbutin 6-phosphate [cytosol] + Pyruvate [cytosol] | several | - | - | -
L-arginine diffusion extracellular to periplasm | L-arginine [extracellular space] <=> L-arginine [periplasm] | several | - | - | -
Y+Lat2 Utilized Transport, periplasmatic | L-arginine [periplasm] + Ornithine [cytosol] <=> L-arginine [cytosol] + Ornithine [periplasm] | several | - | - | -
ornithine transport via ABC system, periplasmatic | ATP [cytosol] + H2O [cytosol] + Ornithine [periplasm] => ADP [cytosol] + H+ [cytosol] + Ornithine [cytosol] + phosphate [cytosol] | several | 3.6.3.21 | - | -
putrescine/ornithine antiporter, periplasmatic | Ornithine [cytosol] + Putrescine [periplasm] <=> Ornithine [periplasm] + Putrescine [cytosol] | several | - | - | -
Ornithine diffusion extracellular to periplasm | Ornithine [extracellular space] <=> Ornithine [periplasm] | several | - | - | -
putrescine excretion (cytosol to extracellular), periplasmatic | Putrescine [cytosol] => Putrescine [periplasm] | several | - | - | -
Putrescine-ABC transport, periplasmatic | ATP [cytosol] + H2O [cytosol] + Putrescine [periplasm] => ADP [cytosol] + H+ [cytosol] + phosphate [cytosol] + Putrescine [cytosol] | several | 3.6.3.31 | - | -
putrescine transport in via proton symport, periplasmatic | H+ [periplasm] + Putrescine [periplasm] => H+ [cytosol] + Putrescine [cytosol] | several | - | - | -
Putrescine diffusion extracellular to periplasm | Putrescine [extracellular space] <=> Putrescine [periplasm] | several | - | - | -
L-asparagine diffusion extracellular to periplasm | L-asparagine [extracellular space] <=> L-asparagine [periplasm] | several | - | - | -
L-asparagine reversible transport via proton symport, periplasmatic | L-asparagine [periplasm] + H+ [periplasm] <=> L-asparagine [cytosol] + H+ [cytosol] | several | - | - | -
arsenite diffusion extracellular to periplasm | arsenite [extracellular space] <=> arsenite [periplasm] | several | - | - | -
arsenite transport via diffusion, periplasmatic | arsenite [periplasm] <=> arsenite [cytosol] | several | - | - | -
arsenate diffusion extracellular to periplasm | arsenate [extracellular space] <=> arsenate [periplasm] | several | - | - | -
Arsenate transport via permease, periplasmatic | arsenate [periplasm] <=> arsenate [cytosol] | several | - | - | -
L-aspartate diffusion extracellular to periplasm | L-aspartate [extracellular space] <=> L-aspartate [periplasm] | several | - | - | -
L-aspartate transport via ABC system, periplasmatic | L-aspartate [periplasm] + ATP [cytosol] + H2O [cytosol] => ADP [cytosol] + L-aspartate [cytosol] + H+ [cytosol] + phosphate [cytosol] | several | 3.6.3.21 | - | -
Aspartate transport via proton symport (2 H) irreversible, periplasmatic | L-aspartate [periplasm] + 2 H+ [periplasm] => L-aspartate [cytosol] + 2 H+ [cytosol] | several | - | - | -
L-asparate transport via proton symport (3 H), periplasmatic | L-aspartate [periplasm] + 3 H+ [periplasm] => L-aspartate [cytosol] + 3 H+ [cytosol] | several | - | - | -
beta-glucuronidase reaction product export atorvastatin-acid, periplasmatic | atorvastatin-acid [cytosol] => atorvastatin-acid [periplasm] | several | - | - | -
atorvastatin-acid diffusion extracellular to periplasm | atorvastatin-acid [extracellular space] <=> atorvastatin-acid [periplasm] | several | - | - | -
atorvastatin-acyl-glucuronide / G2 diffusion extracellular to periplasm | atorvastatin-acyl-glucuronide / G2 [extracellular space] <=> atorvastatin-acyl-glucuronide / G2 [periplasm] | several | - | - | -
Glucuronate transport in via proton symport atorvastatin-acyl-glucuronide / G2, periplasmatic | atorvastatin-acyl-glucuronide / G2 [periplasm] + H+ [periplasm] => atorvastatin-acyl-glucuronide / G2 [cytosol] + H+ [cytosol] | several | - | - | -
atorvastatin-ether-glucuronide -G1 diffusion extracellular to periplasm | atorvastatin-ether-glucuronide -G1 [extracellular space] <=> atorvastatin-ether-glucuronide -G1 [periplasm] | several | - | - | -
Glucuronate transport in via proton symport atorvastatin-ether-glucuronide -G1, periplasmatic | atorvastatin-ether-glucuronide -G1 [periplasm] + H+ [periplasm] => atorvastatin-ether-glucuronide -G1 [cytosol] + H+ [cytosol] | several | - | - | -
atorvastatin-lactone-ether-glucuronide / G3 diffusion extracellular to periplasm | atorvastatin-lactone-ether-glucuronide / G3 [extracellular space] <=> atorvastatin-lactone-ether-glucuronide / G3 [periplasm] | several | - | - | -
Glucuronate transport in via proton symport atorvastatin-lactone-ether-glucuronide / G3, periplasmatic | atorvastatin-lactone-ether-glucuronide / G3 [periplasm] + H+ [periplasm] => atorvastatin-lactone-ether-glucuronide / G3 [cytosol] + H+ [cytosol] | several | - | - | -
beta-glucuronidase reaction product export atorvastatin-lactone, periplasmatic | atorvastatin-lactone [cytosol] => atorvastatin-lactone [periplasm] | several | - | - | -
atorvastatin-lactone diffusion extracellular to periplasm | atorvastatin-lactone [extracellular space] <=> atorvastatin-lactone [periplasm] | several | - | - | -
Bis-(P-Hydroxy-Phenyl)-Pyridyl-2-Methane Glucuronide diffusion extracellular to periplasm | Bis-(P-Hydroxy-Phenyl)-Pyridyl-2-Methane Glucuronide [extracellular space] <=> Bis-(P-Hydroxy-Phenyl)-Pyridyl-2-Methane Glucuronide [periplasm] | several | - | - | -
Glucuronate transport in via proton symport Bis-(P-Hydroxy-Phenyl)-Pyridyl-2-Methane Glucuronide, periplasmatic | Bis-(P-Hydroxy-Phenyl)-Pyridyl-2-Methane Glucuronide [periplasm] + H+ [periplasm] => Bis-(P-Hydroxy-Phenyl)-Pyridyl-2-Methane Glucuronide [cytosol] + H+ [cytosol] | several | - | - | -
beta-glucuronidase reaction product export (Bis-(P-Hydroxyphenyl)-Pyridyl-2-Methane, periplasmatic | (Bis-(P-Hydroxyphenyl)-Pyridyl-2-Methane [cytosol] => (Bis-(P-Hydroxyphenyl)-Pyridyl-2-Methane [periplasm] | several | - | - | -
(Bis-(P-Hydroxyphenyl)-Pyridyl-2-Methane diffusion extracellular to periplasm | (Bis-(P-Hydroxyphenyl)-Pyridyl-2-Methane [extracellular space] <=> (Bis-(P-Hydroxyphenyl)-Pyridyl-2-Methane [periplasm] | several | - | - | -
beta-glucuronidase reaction product export BILR 355, periplasmatic | BILR 355 [cytosol] => BILR 355 [periplasm] | several | - | - | -
BILR 355 diffusion extracellular to periplasm | BILR 355 [extracellular space] <=> BILR 355 [periplasm] | several | - | - | -
BILR M10 diffusion extracellular to periplasm | BILR M10 [extracellular space] <=> BILR M10 [periplasm] | several | - | - | -
Glucuronate transport in via proton symport BILR M10, periplasmatic | BILR M10 [periplasm] + H+ [periplasm] => BILR M10 [cytosol] + H+ [cytosol] | several | - | - | -
BILR M12 diffusion extracellular to periplasm | BILR M12 [extracellular space] <=> BILR M12 [periplasm] | several | - | - | -
Glucuronate transport in via proton symport BILR M12, periplasmatic | BILR M12 [periplasm] + H+ [periplasm] => BILR M12 [cytosol] + H+ [cytosol] | several | - | - | -
beta-glucuronidase reaction product export BILR M14, periplasmatic | BILR M14 [cytosol] => BILR M14 [periplasm] | several | - | - | -
BILR M14 diffusion extracellular to periplasm | BILR M14 [extracellular space] <=> BILR M14 [periplasm] | several | - | - | -
BILR M15 diffusion extracellular to periplasm | BILR M15 [extracellular space] <=> BILR M15 [periplasm] | several | - | - | -
Glucuronate transport in via proton symport BILR M15, periplasmatic | BILR M15 [periplasm] + H+ [periplasm] => BILR M15 [cytosol] + H+ [cytosol] | several | - | - | -
BILR M16 diffusion extracellular to periplasm | BILR M16 [extracellular space] <=> BILR M16 [periplasm] | several | - | - | -
Glucuronate transport in via proton symport BILR M16, periplasmatic | BILR M16 [periplasm] + H+ [periplasm] => BILR M16 [cytosol] + H+ [cytosol] | several | - | - | -
beta-glucuronidase reaction product export BILR M7, periplasmatic | BILR M7 [cytosol] => BILR M7 [periplasm] | several | - | - | -
BILR M7 diffusion extracellular to periplasm | BILR M7 [extracellular space] <=> BILR M7 [periplasm] | several | - | - | -
Bosentan Glucuronide diffusion extracellular to periplasm | Bosentan Glucuronide [extracellular space] <=> Bosentan Glucuronide [periplasm] | several | - | - | -
Glucuronate transport in via proton symport Bosentan Glucuronide, periplasmatic | Bosentan Glucuronide [periplasm] + H+ [periplasm] => Bosentan Glucuronide [cytosol] + H+ [cytosol] | several | - | - | -
beta-glucuronidase reaction product export Bosentan, periplasmatic | Bosentan [cytosol] => Bosentan [periplasm] | several | - | - | -
Bosentan diffusion extracellular to periplasm | Bosentan [extracellular space] <=> Bosentan [periplasm] | several | - | - | -
Biotin diffusion extracellular to periplasm | Biotin [extracellular space] <=> Biotin [periplasm] | several | - | - | -
Biotin uptake via permease (reversible), periplasmatic | Biotin [periplasm] <=> Biotin [cytosol] | several | - | - | -
butanesulfonate diffusion extracellular to periplasm | butanesulfonate [extracellular space] <=> butanesulfonate [periplasm] | several | - | - | -
butanesulfonate transport via ABC system, periplasmatic | ATP [cytosol] + butanesulfonate [periplasm] + H2O [cytosol] => ADP [cytosol] + butanesulfonate [cytosol] + H+ [cytosol] + phosphate [cytosol] | several | - | - | -
Benzamide transport via proton symport, periplasm | Benzamide [periplasm] + H+ [periplasm] <=> Benzamide [cytosol] + H+ [cytosol] | several | - | - | -
Benzoic Acid Glucuronide diffusion extracellular to periplasm | Benzoic Acid Glucuronide [extracellular space] <=> Benzoic Acid Glucuronide [periplasm] | several | - | - | -
Glucuronate transport in via proton symport Benzoic Acid Glucuronide, periplasmatic | Benzoic Acid Glucuronide [periplasm] + H+ [periplasm] => Benzoic Acid Glucuronide [cytosol] + H+ [cytosol] | several | - | - | -
beta-glucuronidase reaction product export Benzoate, periplasmatic | benzoate [cytosol] => benzoate [periplasm] | several | - | - | -
benzoate diffusion extracellular to periplasm | benzoate [extracellular space] <=> benzoate [periplasm] | several | - | - | -
chenodeoxycholate diffusion extracellular to periplasm | chenodeoxycholate [extracellular space] <=> chenodeoxycholate [periplasm] | several | - | - | -
Bile acid transport, chenodeoxycholate, periplasmatic | chenodeoxycholate [periplasm] + H+ [periplasm] <=> chenodeoxycholate [cytosol] + H+ [cytosol] | several | - | - | -
calcium(2+) diffusion extracellular to periplasm | calcium(2+) [extracellular space] <=> calcium(2+) [periplasm] | several | 3.6.3.8 | - | -
Calcium transport via proton antiport, irreversible, periplasmatic | calcium(2+) [periplasm] + H+ [cytosol] => calcium(2+) [cytosol] + H+ [periplasm] | several | - | - | -
S-carboxy ibuprofen glucuronide diffusion extracellular to periplasm | S-carboxy ibuprofen glucuronide [extracellular space] <=> S-carboxy ibuprofen glucuronide [periplasm] | several | - | - | -
Glucuronate transport in via proton symport (in),S-carboxy ibuprofen glucuronide, periplasmatic | S-carboxy ibuprofen glucuronide [periplasm] + H+ [periplasm] => S-carboxy ibuprofen glucuronide [cytosol] + H+ [cytosol] | several | - | - | -
beta-glucuronidase reaction product export,S-carboxy ibuprofen, periplasmatic | S-carboxy ibuprofen [cytosol] => S-carboxy ibuprofen [periplasm] | several | - | - | -
S-carboxy ibuprofen diffusion extracellular to periplasm | S-carboxy ibuprofen [extracellular space] <=> S-carboxy ibuprofen [periplasm] | several | - | - | -
Cob(I)alamin diffusion extracellular to periplasm | Cob(I)alamin [extracellular space] <=> Cob(I)alamin [periplasm] | several | - | - | -
Cob(1)alamin transport via ABC system, periplasmatic | ATP [cytosol] + Cob(I)alamin [periplasm] + H2O [cytosol] => ADP [cytosol] + Cob(I)alamin [cytosol] + H+ [cytosol] + phosphate [cytosol] | several | 3.6.3.33 | - | -
Cobalamin secretion, periplasmatic | Cob(I)alamin [cytosol] => Cob(I)alamin [periplasm] | several | - | - | -
Cob(II)alamin diffusion extracellular to periplasm | Cob(II)alamin [extracellular space] <=> Cob(II)alamin [periplasm] | several | - | - | -
Cob(II)alamin transport via ABC system, periplasmatic | ATP [cytosol] + Cob(II)alamin [periplasm] + H2O [cytosol] => ADP [cytosol] + Cob(II)alamin [cytosol] + H+ [cytosol] + phosphate [cytosol] | several | - | - | -
Carbamazepine Glucuronide diffusion extracellular to periplasm | Carbamazepine Glucuronide [extracellular space] <=> Carbamazepine Glucuronide [periplasm] | several | - | - | -
Glucuronate transport in via proton symport Carbamazepine Glucuronide, periplasmatic | Carbamazepine Glucuronide [periplasm] + H+ [periplasm] => Carbamazepine Glucuronide [cytosol] + H+ [cytosol] | several | - | - | -
beta-glucuronidase reaction product export Carbamazepine, periplasmatic | Carbamazepine [cytosol] => Carbamazepine [periplasm] | several | - | - | -
Carbamazepine diffusion extracellular to periplasm | Carbamazepine [extracellular space] <=> Carbamazepine [periplasm] | several | - | - | -
cadmium transport out via ABC system, periplasmatic | ATP [cytosol] + Cadmium [cytosol] + H2O [cytosol] => ADP [cytosol] + Cadmium [periplasm] + H+ [cytosol] + phosphate [cytosol] | several | - | - | -
Cadmium diffusion extracellular to periplasm | Cadmium [extracellular space] <=> Cadmium [periplasm] | several | - | - | -
CD6168 Glucuronide diffusion extracellular to periplasm | CD6168 Glucuronide [extracellular space] <=> CD6168 Glucuronide [periplasm] | several | - | - | -
Glucuronate transport in via proton symport CD6168 Glucuronide, periplasmatic | CD6168 Glucuronide [periplasm] + H+ [periplasm] => CD6168 Glucuronide [cytosol] + H+ [cytosol] | several | - | - | -
beta-glucuronidase reaction product export CD6168, periplasmatic | CD6168 [cytosol] => CD6168 [periplasm] | several | - | - | -
CD6168 diffusion extracellular to periplasm | CD6168 [extracellular space] <=> CD6168 [periplasm] | several | - | - | -
L-cysteinylglycine diffusion extracellular to periplasm | L-cysteinylglycine [extracellular space] <=> L-cysteinylglycine [periplasm] | several | - | - | -
L-cysteinylglycine transport via ABC system, periplasmatic | ATP [cytosol] + L-cysteinylglycine [periplasm] + H2O [cytosol] => ADP [cytosol] + L-cysteinylglycine [cytosol] + H+ [cytosol] + phosphate [cytosol] | several | - | - | -
Chloramphenicol 3-Glucuronide diffusion extracellular to periplasm | Chloramphenicol 3-Glucuronide [extracellular space] <=> Chloramphenicol 3-Glucuronide [periplasm] | several | - | - | -
Glucuronate transport in via proton symport Chloramphenicol 3-Glucuronide, periplasmatic | Chloramphenicol 3-Glucuronide [periplasm] + H+ [periplasm] => Chloramphenicol 3-Glucuronide [cytosol] + H+ [cytosol] | several | - | - | -
beta-glucuronidase reaction product export Chloramphenicol, periplasmatic | Chloramphenicol [cytosol] => Chloramphenicol [periplasm] | several | - | - | -
Chloramphenicol diffusion extracellular to periplasm | Chloramphenicol [extracellular space] <=> Chloramphenicol [periplasm] | several | - | - | -
Cholate diffusion extracellular to periplasm | Cholate [extracellular space] <=> Cholate [periplasm] | several | - | - | -
Bile acid transport, cholate, periplasmatic | Cholate [periplasm] + H+ [periplasm] <=> Cholate [cytosol] + H+ [cytosol] | several | - | - | -
Choline diffusion extracellular to periplasm | Choline [extracellular space] <=> Choline [periplasm] | several | - | - | -
choline transport via proton symport, reversible, periplasmatic | Choline [periplasm] + H+ [periplasm] <=> Choline [cytosol] + H+ [cytosol] | several | - | - | -
Citrate diffusion extracellular to periplasm | Citrate [extracellular space] <=> Citrate [periplasm] | several | - | - | -
Citrate transport via succinate antiport, periplasmatic | Citrate [periplasm] + Succinate [cytosol] <=> Citrate [cytosol] + Succinate [periplasm] | several | - | - | -
succinate transport via proton symport (2 H), periplasmatic | 2 H+ [periplasm] + Succinate [periplasm] => 2 H+ [cytosol] + Succinate [cytosol] | several | - | - | -
Succinate transport via diffusion, periplasmatic | Succinate [cytosol] <=> Succinate [periplasm] | several | - | - | -
Succintate transport via proton symport (3 H), periplasmatic | 3 H+ [periplasm] + Succinate [periplasm] => 3 H+ [cytosol] + Succinate [cytosol] | several | - | - | -
Succinate diffusion extracellular to periplasm | Succinate [extracellular space] <=> Succinate [periplasm] | several | - | - | -
Carboxycelecoxib Glucuronide diffusion extracellular to periplasm | Carboxycelecoxib Glucuronide [extracellular space] <=> Carboxycelecoxib Glucuronide [periplasm] | several | - | - | -
Glucuronate transport in via proton symport Carboxycelecoxib Glucuronide, periplasmatic | Carboxycelecoxib Glucuronide [periplasm] + H+ [periplasm] => Carboxycelecoxib Glucuronide [cytosol] + H+ [cytosol] | several | - | - | -
beta-glucuronidase reaction product export Carboxycelecoxib, periplasmatic | Carboxycelecoxib [cytosol] => Carboxycelecoxib [periplasm] | several | - | - | -
Carboxycelecoxib diffusion extracellular to periplasm | Carboxycelecoxib [extracellular space] <=> Carboxycelecoxib [periplasm] | several | - | - | -
Celecoxib Glucuronide diffusion extracellular to periplasm | Celecoxib Glucuronide [extracellular space] <=> Celecoxib Glucuronide [periplasm] | several | - | - | -
Glucuronate transport in via proton symport Celecoxib Glucuronide, periplasmatic | Celecoxib Glucuronide [periplasm] + H+ [periplasm] => Celecoxib Glucuronide [cytosol] + H+ [cytosol] | several | - | - | -
beta-glucuronidase reaction product export Celecoxib, periplasmatic | Celecoxib [cytosol] => Celecoxib [periplasm] | several | - | - | -
Celecoxib diffusion extracellular to periplasm | Celecoxib [extracellular space] <=> Celecoxib [periplasm] | several | - | - | -
beta-glucuronidase reaction product export Clopidogrel Carboxylic Acid, periplasmatic | Clopidogrel Carboxylic Acid [cytosol] => Clopidogrel Carboxylic Acid [periplasm] | several | - | - | -
Clopidogrel Carboxylic Acid diffusion extracellular to periplasm | Clopidogrel Carboxylic Acid [extracellular space] <=> Clopidogrel Carboxylic Acid [periplasm] | several | - | - | -
Clopidogrel Acyl-Beta-D-Glucuronide diffusion extracellular to periplasm | Clopidogrel Acyl-Beta-D-Glucuronide [extracellular space] <=> Clopidogrel Acyl-Beta-D-Glucuronide [periplasm] | several | - | - | -
Glucuronate transport in via proton symport Clopidogrel Acyl-Beta-D-Glucuronide, periplasmatic | Clopidogrel Acyl-Beta-D-Glucuronide [periplasm] + H+ [periplasm] => Clopidogrel Acyl-Beta-D-Glucuronide [cytosol] + H+ [cytosol] | several | - | - | -
Chloride diffusion extracellular to periplasm | Chloride [extracellular space] <=> Chloride [periplasm] | several | - | - | -
Major Facilitator(MFS) TCDB:2.A.1.14.6, periplasmatic | Chloride [periplasm] <=> Chloride [cytosol] | several | - | - | -
carbon dioxide diffusion extracellular to periplasm | CO2 [extracellular space] <=> CO2 [periplasm] | several | - | - | -
CO2 Transporter via Diffusion, periplasmatic | CO2 [periplasm] <=> CO2 [cytosol] | several | - | - | -
Co2+ diffusion extracellular to periplasm | Co2+ [extracellular space] <=> Co2+ [periplasm] | several | - | - | -
cobalt transport in/out via permease (no H+), periplasmatic | Co2+ [cytosol] <=> Co2+ [periplasm] | several | - | - | -
L-Carnitine diffusion extracellular to periplasm | L-Carnitine [extracellular space] <=> L-Carnitine [periplasm] | several | - | - | -
Carnitine/butyrobetaine antiporter, periplasmatic | L-Carnitine [periplasm] + gamma-butyrobetaine [cytosol] <=> L-Carnitine [cytosol] + gamma-butyrobetaine [periplasm] | several | - | - | -
gamma-butyrobetaine diffusion extracellular to periplasm | gamma-butyrobetaine [extracellular space] <=> gamma-butyrobetaine [periplasm] | several | - | - | -
beta-glucuronidase reaction product export cerivastatin-M1, periplasmatic | cerivastatin-M1 [cytosol] => cerivastatin-M1 [periplasm] | several | - | - | -
cerivastatin-M1 diffusion extracellular to periplasm | cerivastatin-M1 [extracellular space] <=> cerivastatin-M1 [periplasm] | several | - | - | -
beta-glucuronidase reaction product export cerivastatin-M23, periplasmatic | cerivastatin-M23 [cytosol] => cerivastatin-M23 [periplasm] | several | - | - | -
cerivastatin-M23 diffusion extracellular to periplasm | cerivastatin-M23 [extracellular space] <=> cerivastatin-M23 [periplasm] | several | - | - | -
cytosine diffusion extracellular to periplasm | cytosine [extracellular space] <=> cytosine [periplasm] | several | - | - | -
cytosine transport in via proton symport, periplasmatic | cytosine [periplasm] + H+ [periplasm] => cytosine [cytosol] + H+ [cytosol] | several | - | - | -
crotonobetaine diffusion extracellular to periplasm | crotonobetaine [extracellular space] <=> crotonobetaine [periplasm] | several | - | - | -
Crotonobetaine transport, periplasmatic | crotonobetaine [cytosol] => crotonobetaine [periplasm] | several | - | - | -
Cu2+ diffusion extracellular to periplasm | Cu2+ [extracellular space] <=> Cu2+ [periplasm] | several | - | - | -
Copper transport via ABC system, periplasmatic | ATP [cytosol] + Cu2+ [periplasm] + H2O [cytosol] => ADP [cytosol] + Cu2+ [cytosol] + H+ [cytosol] + phosphate [cytosol] | several | - | - | -